Aminobenzoate degradation in Lactobacillus reuteri I49
Subsystem of AGORA2 Lactobacillus reuteri I49, a genome-scale metabolic model of Lactobacillus reuteri I49, version 2.01. It holds 3 reactions and 2 genes.
Reactions are grouped by the subsystem they have in other AGORA2 strains.

1. 4 hydroxybenzoate carboxy lyase phenol forming
   4-hydroxybenzoate + H+ ⇌ CO2 + Phenol  (cytoplasm)

2. 4-Nitrophenyl phosphate phosphohydrolase, EC 3.1.3.1, 3.1.3.2, 3.1.3.41
   4-nitrophenyl phosphate(2-) + H2O → H+ + phosphate + 4-Hydroxynitrobenzene, p-Nitrophenol  (cytoplasm)
   Genes: Lactobacillus_reuteri_I49__.RAST.CDS.1398

3. Acylamide aminohydrolase, EC 3.5.1.4
   Benzamide + H2O → benzoate + Ammonium  (cytoplasm)
   Genes: Lactobacillus_reuteri_I49__.RAST.CDS.42